AGORA2 Cutibacterium acnes 6609: Purine catabolism
Organism: Cutibacterium acnes 6609
13 reactions and 13 genes.

reaction | equation | compartment | EC | gene rule | PMID
5aizc decarboxylase | 5-amino-1-(5-phospho-D-ribosyl)imidazole-4-carboxylate + proton → 5-amino-1-(5-phospho-D-ribosyl)imidazole + Carbon dioxide | cytosol | 4.1.1.21 | (TIB1ST10_RS08635 and TIB1ST10_RS08640) or TIB1ST10_RS08640 or TIB1ST10_RS08635 | -
5-Hydroxyisourate amidohydrolase | 5-Hydroxyisourate + Water ⇌ 5-Hydroxy-2-oxo-4-ureido-2,5-dihydro-1H-imidazole-5-carboxylate + proton | cytosol | - | WP_002531413.1 or TIB1ST10_RS05030 | -
Adenosine Deaminase | Adenosine + Water + proton → Inosine + Ammonium | cytosol | 3.5.4.4 | WP_002519568.1 or TIB1ST10_RS11510 | -
Purine-Nucleoside Phosphorylase (Inosine) | Inosine + hydrogenphosphate ⇌ Hypoxanthine + alpha-D-Ribose 1-phosphate | cytosol | 2.4.2.1, 2.4.2.15 | TIB1ST10_RS08730 or WP_002531242.1 | -
Purine-Nucleoside Phosphorylase (Deoxyinosine) | Deoxyinosine + hydrogenphosphate ⇌ 2-Deoxy-D-ribose 1-phosphate + Hypoxanthine | cytosol | 2.4.2.1, 2.4.2.4 | TIB1ST10_RS08730 or WP_002531242.1 | -
Purine-Nucleoside Phosphorylase (Deoxyadenosine) | 2-deoxyadenosine + hydrogenphosphate ⇌ 2-Deoxy-D-ribose 1-phosphate + Adenine | cytosol | 2.4.2.1 | TIB1ST10_RS08730 or WP_002531242.1 | -
Purine-Nucleoside Phosphorylase (Deoxyguanosine) | Deoxyguanosine + hydrogenphosphate ⇌ 2-Deoxy-D-ribose 1-phosphate + Guanine | cytosol | 2.4.2.1, 2.4.2.4 | TIB1ST10_RS08730 or WP_002531242.1 | -
Guanine Deaminase | Guanine + Water + proton → Ammonium + Xanthine | cytosol | 3.5.4.3 | WP_002519568.1 or TIB1ST10_RS11510 | -
Xanthine phosphoribosyltransferase, reversible | Diphosphate + Xanthosine 5-phosphate ⇌ 5-Phospho-alpha-D-ribose 1-diphosphate + Xanthine | cytosol | 2.4.2.22, 2.4.2.8 | TIB1ST10_RS01350 or TIB1ST10_RS03205 | -
Purine-Nucleoside Phosphorylase (Guanosine) | Guanosine + hydrogenphosphate ⇌ Guanine + alpha-D-Ribose 1-phosphate | cytosol | 2.4.2.1, 2.4.2.15 | TIB1ST10_RS08730 or WP_002531242.1 | -
Purine nucleoside:orthophosphate ribosyltransferase | Nebularine + hydrogenphosphate ⇌ Purine + alpha-D-Ribose 1-phosphate | cytosol | - | WP_002531242.1 | -
adenosine hydrolase | Adenosine + Water → Adenine + D-ribose | cytosol | 3.2.2.8 | TIB1ST10_RS10445 or WP_009639882.1 | -
5-Nucleotidase (IMP) | Water + IMP → Inosine + hydrogenphosphate | cytosol | 3.1.3.5, 3.1.3.99 | TIB1ST10_RS13085 | -

Genes: TIB1ST10_RS08635, TIB1ST10_RS08640, WP_002531413.1, TIB1ST10_RS05030, WP_002519568.1, TIB1ST10_RS11510, TIB1ST10_RS10445, WP_009639882.1, TIB1ST10_RS13085, WP_002531242.1, TIB1ST10_RS08730, TIB1ST10_RS01350, TIB1ST10_RS03205